16bestgem Phaeodactylum tricornutum: L-tyrosine biosynthesis III
Organism: Phaeodactylum tricornutum
3 reactions and 5 genes.

- chorismate <=> prephenate in the cytosol. probable chorismate mutase, encoded by PHATRDRAFT_43277 and PHATRDRAFT_bd417.
- L-arogenate + oxaloacetate <=> prephenate + L-aspartate in the cytosol. L-Aspartate:2-oxoglutarate aminotransferase, encoded by (PHATRDRAFT_3267 and PHATRDRAFT_43288) or (PHATRDRAFT_bd870).
- L-arogenate + 2-oxoglutarate <=> prephenate + L-glutamate in the cytosol. L-arogenate:2-oxoglutarate aminotransferase, encoded by (PHATRDRAFT_bd870) or (PHATRDRAFT_3267 and PHATRDRAFT_43288).

Genes: PHATRDRAFT_43277, PHATRDRAFT_bd417, PHATRDRAFT_3267, PHATRDRAFT_43288, PHATRDRAFT_bd870